SRR9220076.asm1 (Gibbons-Lab/2021_microbiome_course_data): Transport, ABC system
Organism: an organism or community that the file does not name
23 reactions and 27 genes.
The model file names no subsystems; reactions are grouped by the subsystem or pathway that their identifiers have in BiGG, VMH, KEGG or MetaCyc, so a group may be only a fragment of its pathway.

- 4-Aminobutanoate [periplasm] + ATP [cytosol] + H2O [cytosol] => 4-Aminobutanoate [cytosol] + ADP [cytosol] + H+ [cytosol] + Phosphate [cytosol]. GABA transport via ABC system  periplasm, encoded by k141_1_11 and k141_268_69 and k141_36_35.
- L-alanine-L-glutamate [periplasm] + ATP [cytosol] + H2O [cytosol] => L-alanine-L-glutamate [cytosol] + ADP [cytosol] + H+ [cytosol] + Phosphate [cytosol]. L Alaninylglutamate  LalaLglu  transport via ABC system  periplasm, encoded by k141_182_52 and k141_182_53 and k141_182_54 and k141_182_55 and k141_182_56.
- L alaninylhistidine [periplasm] + ATP [cytosol] + H2O [cytosol] => ADP [cytosol] + L alaninylhistidine [cytosol] + H+ [cytosol] + Phosphate [cytosol]. L Alaninylhistidine  Ala His  transport via ABC system  periplasm, encoded by k141_182_52 and k141_182_53 and k141_182_54 and k141_182_55 and k141_182_56.
- L alaninylleucine [periplasm] + ATP [cytosol] + H2O [cytosol] => ADP [cytosol] + L alaninylleucine [cytosol] + H+ [cytosol] + Phosphate [cytosol]. L Alaninylleucine  Ala Leu  transport via ABC system  periplasm, encoded by k141_182_52 and k141_182_53 and k141_182_54 and k141_182_55 and k141_182_56.
- L alaninylthreonine [periplasm] + ATP [cytosol] + H2O [cytosol] => ADP [cytosol] + L alaninylthreonine [cytosol] + H+ [cytosol] + Phosphate [cytosol]. L Alaninylthreonine  Ala thr  transport via ABC system  periplasm, encoded by k141_182_52 and k141_182_53 and k141_182_54 and k141_182_55 and k141_182_56.
- L alaninyltryptophan [periplasm] + ATP [cytosol] + H2O [cytosol] => ADP [cytosol] + L alaninyltryptophan [cytosol] + H+ [cytosol] + Phosphate [cytosol]. L Alaninyltryptophan  Ala Trp  transport via ABC system  periplasm, encoded by k141_182_52 and k141_182_53 and k141_182_54 and k141_182_55 and k141_182_56.
- ATP [cytosol] + L-Carnosine [periplasm] + H2O [cytosol] => ADP [cytosol] + L-Carnosine [cytosol] + H+ [cytosol] + Phosphate [cytosol]. Carnosine transport via ABC system  periplasm, encoded by k141_182_52 and k141_182_53 and k141_182_54 and k141_182_55 and k141_182_56.
- ATP [cytosol] + H2O [cytosol] + D-Ornithine [periplasm] => ADP [cytosol] + H+ [cytosol] + D-Ornithine [cytosol] + Phosphate [cytosol]. D Ornithine transport via ABC system  periplasm, encoded by k141_33_68 and k141_33_69 and k141_33_70 and k141_36_30.
- ATP [cytosol] + H2O [cytosol] + D Valine [periplasm] => ADP [cytosol] + H+ [cytosol] + Phosphate [cytosol] + D Valine [cytosol]. D valine transport via ABC system  periplasm, encoded by k141_21_25 and k141_21_26 and k141_21_27 and k141_21_28 and k141_21_31.
- ATP [cytosol] + L glycinylglutamine [periplasm] + H2O [cytosol] => ADP [cytosol] + L glycinylglutamine [cytosol] + H+ [cytosol] + Phosphate [cytosol]. L Glycinylglutamine  Gly Gln  transport via ABC system  periplasm, encoded by k141_182_52 and k141_182_53 and k141_182_54 and k141_182_55 and k141_182_56.
- ATP [cytosol] + L glycinylglutamate [periplasm] + H2O [cytosol] => ADP [cytosol] + L glycinylglutamate [cytosol] + H+ [cytosol] + Phosphate [cytosol]. L Glycinylglutamate  Gly Glu  transport via ABC system  periplasm, encoded by k141_182_52 and k141_182_53 and k141_182_54 and k141_182_55 and k141_182_56.
- ATP [cytosol] + Glycylglycine [periplasm] + H2O [cytosol] => ADP [cytosol] + Glycylglycine [cytosol] + H+ [cytosol] + Phosphate [cytosol]. L Glycinilglycine  Gly Gly  transport via ABC system  periplasm, encoded by k141_182_52 and k141_182_53 and k141_182_54 and k141_182_55 and k141_182_56.
- ATP [cytosol] + L Glycinylmethionine [periplasm] + H2O [cytosol] => ADP [cytosol] + L Glycinylmethionine [cytosol] + H+ [cytosol] + Phosphate [cytosol]. L Glycinylmethionine  Gly Met  transport via ABC system  periplasm, encoded by k141_182_52 and k141_182_53 and k141_182_54 and k141_182_55 and k141_182_56.
- ATP [cytosol] + Glycylphenylalanine [periplasm] + H2O [cytosol] => ADP [cytosol] + Glycylphenylalanine [cytosol] + H+ [cytosol] + Phosphate [cytosol]. L Glycinilphenylalanin  Gly Phe  transport via ABC system  periplasm, encoded by k141_182_52 and k141_182_53 and k141_182_54 and k141_182_55 and k141_182_56.
- ATP [cytosol] + L glycinylserine [periplasm] + H2O [cytosol] => ADP [cytosol] + L glycinylserine [cytosol] + H+ [cytosol] + Phosphate [cytosol]. L Glycinylserine  Gly Ser  transport via ABC system  periplasm, encoded by k141_182_52 and k141_182_53 and k141_182_54 and k141_182_55 and k141_182_56.
- ATP [cytosol] + H2O [cytosol] + L histidinylglycine [periplasm] => ADP [cytosol] + H+ [cytosol] + L histidinylglycine [cytosol] + Phosphate [cytosol]. L Histidinylglycine  His Gly  transport via ABC system  periplasm, encoded by k141_182_52 and k141_182_53 and k141_182_54 and k141_182_55 and k141_182_56.
- ATP [cytosol] + H2O [cytosol] + L histidinylhistidine [periplasm] => ADP [cytosol] + H+ [cytosol] + L histidinylhistidine [cytosol] + Phosphate [cytosol]. L Histidinylhistidine  His His  transport via ABC system  periplasm, encoded by k141_182_52 and k141_182_53 and k141_182_54 and k141_182_55 and k141_182_56.
- ATP [cytosol] + H2O [cytosol] + Leucylleucine [periplasm] => ADP [cytosol] + H+ [cytosol] + Leucylleucine [cytosol] + Phosphate [cytosol]. L leucylleucine  leuleu  transport via ABC system  periplasm, encoded by k141_182_52 and k141_182_53 and k141_182_54 and k141_182_55 and k141_182_56.
- ATP [cytosol] + H2O [cytosol] + Phenylacetaldehyde [periplasm] => ADP [cytosol] + H+ [cytosol] + Phenylacetaldehyde [cytosol] + Phosphate [cytosol]. Phenylacetaldehyde transport via ABC system  periplasm, encoded by k141_22_6.
- ATP [cytosol] + H2O [cytosol] + Phenethylamine [periplasm] => ADP [cytosol] + H+ [cytosol] + Phenethylamine [cytosol] + Phosphate [cytosol]. Phenyl ethylamine transport via ABC system  periplasm, encoded by k141_22_6.
- ATP [cytosol] + H2O [cytosol] + Siroheme [periplasm] => ADP [cytosol] + H+ [cytosol] + Phosphate [cytosol] + Siroheme [cytosol]. Siroheme transport via ABC system  periplasm to cytosol, encoded by k141_131_2 and k141_143_38 and k141_69_7.
- ATP [cytosol] + H2O [cytosol] + Urea [periplasm] => ADP [cytosol] + H+ [cytosol] + Phosphate [cytosol] + Urea [cytosol]. Urea transport via ABC system (periplasm), encoded by k141_21_25 and k141_21_26 and k141_21_28.
- ATP [cytosol] + H2O [cytosol] + Pentanesulfonate [periplasm] => ADP [cytosol] + H+ [cytosol] + Pentanesulfonate [cytosol] + Phosphate [cytosol]. Pentanesulfonate transport via ABC system  periplasm, encoded by (k141_22_25 and k141_22_26 and k141_22_28) or (k141_234_19 and k141_234_21 and k141_234_22).